Pathway: Metabolic pathways - Serpula lacrymans (part 9 of 9)
KEGG pathway sla01100
Organism: Serpula lacrymans (Eukaryotes > Fungi > Basidiomycetes > Agaricomycetes)
Derived from the reference map by orthology, which does not show that the pathway is active here.
Only part of this genome's gene assignments is listed here.

## Further reactions
Nicotinamide-beta-riboside <=> Nicotinamide. Nicotinamide-beta-riboside + Orthophosphate <=> Nicotinamide + alpha-D-Ribose 1-phosphate (R02294, EC 2.4.2.1). Catalysed by purine-nucleoside phosphorylase: SERLADRAFT_464449.
Nicotinamide-beta-riboside <=> Nicotinamide D-ribonucleotide. Nicotinamide D-ribonucleotide + H2O <=> Nicotinamide-beta-riboside + Orthophosphate (R02323, EC 3.1.3.5). Catalysed by 5'-nucleotidase: SERLADRAFT_451721.
Nicotinamide D-ribonucleotide <=> NAD+. NAD+ + H2O <=> AMP + Nicotinamide D-ribonucleotide (R00103, EC 3.6.1.22). Catalysed by NAD+ diphosphatase: SERLADRAFT_466808.
Nicotinamide D-ribonucleotide <=> NAD+. ATP + Nicotinamide D-ribonucleotide <=> Diphosphate + NAD+ (R00137, EC 2.7.7.1, 2.7.7.18). Catalysed by nicotinamide mononucleotide adenylyltransferase: SERLADRAFT_463580.
Nicotinamide-beta-riboside <=> Nicotinamide D-ribonucleotide. ATP + Nicotinamide-beta-riboside <=> ADP + Nicotinamide D-ribonucleotide (R02324, EC 2.7.1.22). Catalysed by nicotinamide/nicotinate riboside kinase: SERLADRAFT_464880.
L-Rhamnofuranose <=> L-Rhamnono-1,4-lactone. L-Rhamnofuranose + NAD+ <=> L-Rhamnono-1,4-lactone + NADH + H+ (R03942, EC 1.1.1.173). Catalysed by L-rhamnose 1-dehydrogenase: SERLADRAFT_467003.
L-Rhamnonate <=> 2-Dehydro-3-deoxy-L-rhamnonate. L-Rhamnonate <=> 2-Dehydro-3-deoxy-L-rhamnonate + H2O (R03774, EC 4.2.1.90). Catalysed by L-rhamnonate dehydratase: eno1 (SERLADRAFT_459199).
Deoxycytidine <=> Deoxyuridine. Deoxycytidine + H2O <=> Deoxyuridine + Ammonia (R02485, EC 3.5.4.5). Catalysed by cytidine deaminase: SERLADRAFT_451367.
Deoxyuridine <=> dUMP. dUMP + H2O <=> Deoxyuridine + Orthophosphate (R02102, EC 3.1.3.5, 3.1.3.89). Catalysed by 5'-nucleotidase: SERLADRAFT_451721; 5'-deoxynucleotidase: SERLADRAFT_351721.
Deoxyuridine <=> Uracil. Deoxyuridine + Orthophosphate <=> Uracil + 2-Deoxy-D-ribose 1-phosphate (R02484, EC 2.4.2.3, 2.4.2.1). Catalysed by uridine phosphorylase: SERLADRAFT_478056; purine-nucleoside phosphorylase: SERLADRAFT_464449.
Cinnamoyl-CoA <=> trans-Cinnamate. ATP + trans-Cinnamate + CoA <=> AMP + Diphosphate + Cinnamoyl-CoA (R02255, EC 6.2.1.12). Catalysed by 4-coumarate--CoA ligase: SERLADRAFT_416040, SERLADRAFT_449982.
(R)-Lactaldehyde <=> Methylglyoxal. (R)-Lactaldehyde + NAD+ <=> Methylglyoxal + NADH + H+ (R02527, EC 1.1.1.79). Catalysed by glyoxylate/hydroxypyruvate reductase: SERLADRAFT_456660.
(R)-S-Lactoylglutathione <=> Methylglyoxal. (R)-S-Lactoylglutathione <=> Glutathione + Methylglyoxal (R02530, EC 4.4.1.5). Catalysed by lactoylglutathione lyase: SERLADRAFT_388771.
N-Trimethyl-2-aminoethylphosphonate <=> CMP-N-trimethyl-2-aminoethylphosphonate. CTP + N-Trimethyl-2-aminoethylphosphonate <=> Diphosphate + CMP-N-trimethyl-2-aminoethylphosphonate (R02590, EC 2.7.7.15). Catalysed by choline-phosphate cytidylyltransferase: SERLADRAFT_472623.
beta-D-Fructose 6-phosphate <=> alpha-D-Glucose 6-phosphate. alpha-D-Glucose 6-phosphate <=> beta-D-Fructose 6-phosphate (R02740, EC 5.3.1.9). Catalysed by glucose-6-phosphate isomerase: SERLADRAFT_377243.
3-Oxoacyl-[acyl-carrier protein] <=> (3R)-3-Hydroxyacyl-[acyl-carrier protein]. (3R)-3-Hydroxyacyl-[acyl-carrier protein] + NADP+ <=> 3-Oxoacyl-[acyl-carrier protein] + NADPH + H+ (R02767, EC 1.1.1.100). Catalysed by 3-oxoacyl-[acyl-carrier protein] reductase: SERLADRAFT_479162.
XTP <=> Xanthosine 5'-phosphate. XTP + H2O <=> Xanthosine 5'-phosphate + Diphosphate (R02720, EC 3.6.1.66). Catalysed by XTP/dITP diphosphohydrolase: SERLADRAFT_367323.
Pantetheine <=> Pantetheine 4'-phosphate. ATP + Pantetheine <=> ADP + Pantetheine 4'-phosphate (R02971, EC 2.7.1.33). Catalysed by type II pantothenate kinase: SERLADRAFT_404985.
Leukotriene B4 <=> Leukotriene A4. Leukotriene A4 + H2O <=> Leukotriene B4 (R03057, EC 3.3.2.6). Catalysed by leukotriene-A4 hydrolase: SERLADRAFT_363710, SERLADRAFT_363857.
O-Acetyl-L-homoserine <=> L-Cystathionine. O-Acetyl-L-homoserine + L-Cysteine <=> L-Cystathionine + Acetate (R03217, EC 2.5.1.48). Catalysed by cystathionine gamma-synthase: SERLADRAFT_365904, SERLADRAFT_452185, SERLADRAFT_475678.
4-Trimethylammoniobutanal <=> 4-Trimethylammoniobutanoate. 4-Trimethylammoniobutanal + NAD+ + H2O <=> 4-Trimethylammoniobutanoate + NADH + H+ (R03283, EC 1.2.1.3). Catalysed by aldehyde dehydrogenase (NAD+): SERLADRAFT_362195, SERLADRAFT_411430, SERLADRAFT_458233, SERLADRAFT_471246, SERLADRAFT_471507, SERLADRAFT_478478; aldehyde dehydrogenase family 7 member A1: SERLADRAFT_464165.
4-Trimethylammoniobutanoate <=> Carnitine. 4-Trimethylammoniobutanoate + 2-Oxoglutarate + Oxygen <=> Carnitine + Succinate + CO2 (R02397, EC 1.14.11.1). Catalysed by gamma-butyrobetaine dioxygenase: SERLADRAFT_447901.
Pseudouridine <=> Pseudouridine 5'-phosphate. ATP + Pseudouridine <=> ADP + Pseudouridine 5'-phosphate (R03315, EC 2.7.1.83). Catalysed by pseudouridylate synthase / pseudouridine kinase: SERLADRAFT_433061, SERLADRAFT_444897.
2-Hydroxyglutarate <=> 2-Oxoglutarate. 2-Hydroxyglutarate + FAD <=> 2-Oxoglutarate + FADH2 (R03534, EC 1.1.99.2). Catalysed by 2-hydroxyglutarate dehydrogenase: SERLADRAFT_446497.
Cyanate <=> Carbamate. Cyanate + H+ + HCO3- <=> CO2 + Carbamate (R03546, EC 4.2.1.104). Catalysed by cyanate lyase: SERLADRAFT_438484, SERLADRAFT_468807.
Carbamate <=> Carbamoyl phosphate. ATP + Carbamate <=> ADP + Carbamoyl phosphate (R01395, EC 6.3.5.5). Catalysed by carbamoyl-phosphate synthase large subunit: SERLADRAFT_447478; carbamoyl-phosphate synthase small subunit: SERLADRAFT_465545; carbamoyl-phosphate synthase / aspartate carbamoyltransferase: SERLADRAFT_362361.
Glutaminyl-tRNA <=> L-Glutamine. ATP + L-Glutamine + tRNA(Gln) <=> AMP + Diphosphate + Glutaminyl-tRNA (R03652, EC 6.1.1.18). Catalysed by glutaminyl-tRNA synthetase: SERLADRAFT_414058.
5,6-Dihydroxyindole <=> Indole-5,6-quinone. 2 5,6-Dihydroxyindole + Oxygen <=> 2 Indole-5,6-quinone + 2 H2O (R04884, EC 1.14.18.1). Catalysed by tyrosinase: SERLADRAFT_417600, SERLADRAFT_435855, SERLADRAFT_462697.
2-Dehydro-3-deoxy-L-fuconate <=> L-Fuconate. L-Fuconate <=> 2-Dehydro-3-deoxy-L-fuconate + H2O (R03688, EC 4.2.1.68). Catalysed by L-fuconate dehydratase: SERLADRAFT_445265, SERLADRAFT_457332.
Aminoacetone <=> Methylglyoxal. Aminoacetone + H2O + Oxygen <=> Methylglyoxal + Ammonia + Hydrogen peroxide (R02529, EC 1.4.3.21). Catalysed by primary-amine oxidase: SERLADRAFT_367597, SERLADRAFT_418714.
Phylloquinone <=> Phylloquinol. Phylloquinone + NADH + H+ <=> Phylloquinol + NAD+ (R03816, EC 1.6.5.2). Catalysed by NAD(P)H dehydrogenase (quinone): SERLADRAFT_491410, SERLADRAFT_491411.
Tryparedoxin <=> Tryparedoxin disulfide. 2'-Deoxyribonucleoside diphosphate + Tryparedoxin disulfide + H2O <=> Ribonucleoside diphosphate + Tryparedoxin (R08363, EC 1.17.4.1). Catalysed by ribonucleoside-diphosphate reductase subunit M1: SERLADRAFT_450431; ribonucleoside-diphosphate reductase subunit M2: SERLADRAFT_354853.
Protein lysine <=> Protein N6-methyl-L-lysine. Protein lysine + S-Adenosyl-L-methionine <=> Protein N6-methyl-L-lysine + S-Adenosyl-L-homocysteine (R03875, EC 2.1.1.355, 2.1.1.359, 2.1.1.360). Catalysed by [histone H3]-lysine9 N-trimethyltransferase SUV39H: SERLADRAFT_391489, SERLADRAFT_468863; [histone H3]-lysine79 N-trimethyltransferase: SERLADRAFT_478945; [histone H3]-lysine36 N-trimethyltransferase: SERLADRAFT_359892.
Protein N6-methyl-L-lysine <=> Protein N6,N6-dimethyl-L-lysine. S-Adenosyl-L-methionine + Protein N6-methyl-L-lysine <=> S-Adenosyl-L-homocysteine + Protein N6,N6-dimethyl-L-lysine (R04866, EC 2.1.1.355, 2.1.1.359, 2.1.1.360). Catalysed by [histone H3]-lysine9 N-trimethyltransferase SUV39H: SERLADRAFT_391489, SERLADRAFT_468863; [histone H3]-lysine79 N-trimethyltransferase: SERLADRAFT_478945; [histone H3]-lysine36 N-trimethyltransferase: SERLADRAFT_359892.
Protein N6,N6-dimethyl-L-lysine <=> Protein N6,N6,N6-trimethyl-L-lysine. S-Adenosyl-L-methionine + Protein N6,N6-dimethyl-L-lysine <=> S-Adenosyl-L-homocysteine + Protein N6,N6,N6-trimethyl-L-lysine (R04867, EC 2.1.1.355, 2.1.1.359, 2.1.1.360). Catalysed by [histone H3]-lysine9 N-trimethyltransferase SUV39H: SERLADRAFT_391489, SERLADRAFT_468863; [histone H3]-lysine79 N-trimethyltransferase: SERLADRAFT_478945; [histone H3]-lysine36 N-trimethyltransferase: SERLADRAFT_359892.
Glutaminyl-tRNA <=> L-Glutamyl-tRNA(Gln). Glutaminyl-tRNA + L-Glutamate + Orthophosphate + ADP <=> L-Glutamyl-tRNA(Gln) + L-Glutamine + ATP + H2O (R03905, EC 6.3.5.7). Catalysed by aspartyl-tRNA(Asn)/glutamyl-tRNA(Gln) amidotransferase subunit A: SERLADRAFT_350582; aspartyl-tRNA(Asn)/glutamyl-tRNA(Gln) amidotransferase subunit B: SERLADRAFT_447323.
3-Hydroxyisovaleryl-CoA <=> 3-Methylcrotonyl-CoA. 3-Hydroxyisovaleryl-CoA <=> 3-Methylcrotonyl-CoA + H2O (R04137, EC 4.2.1.17). Catalysed by enoyl-CoA hydratase: SERLADRAFT_464970.
Globoside <=> alpha-D-Galactosyl-(1->4)-beta-D-galactosyl-(1->4)-beta-D-glucosyl-(1<->1)-ceramide. alpha-D-Galactosyl-(1->4)-beta-D-galactosyl-(1->4)-beta-D-glucosyl-(1<->1)-ceramide + N-Acetyl-D-galactosamine <=> Globoside + H2O (R04184, EC 3.2.1.52). Catalysed by hexosaminidase: SERLADRAFT_361860, SERLADRAFT_470075.
alpha-D-Galactosyl-(1->4)-beta-D-galactosyl-(1->4)-beta-D-glucosyl-(1<->1)-ceramide <=> Lactosylceramide. alpha-D-Galactosyl-(1->4)-beta-D-galactosyl-(1->4)-beta-D-glucosyl-(1<->1)-ceramide + H2O <=> D-Galactose + Lactosylceramide (R03618, EC 3.2.1.22). Catalysed by alpha-galactosidase: SERLADRAFT_439461, SERLADRAFT_457293, SERLADRAFT_457299.
(2S,3S)-3-Hydroxy-2-methylbutanoyl-CoA <=> 2-Methylbut-2-enoyl-CoA. (2S,3S)-3-Hydroxy-2-methylbutanoyl-CoA <=> 2-Methylbut-2-enoyl-CoA + H2O (R04204, EC 4.2.1.17). Catalysed by enoyl-CoA hydratase: SERLADRAFT_464970.
2-Methylbut-2-enoyl-CoA <=> (S)-2-Methylbutanoyl-CoA. (S)-2-Methylbutanoyl-CoA + Acceptor <=> 2-Methylbut-2-enoyl-CoA + Reduced acceptor (R03172, EC 1.3.8.5, 1.3.8.7). Catalysed by acyl-CoA dehydrogenase: SERLADRAFT_460647; short-chain 2-methylacyl-CoA dehydrogenase: SERLADRAFT_460044.
CMP-2-aminoethylphosphonate <=> Diacylglyceryl-2-aminoethylphosphonate. CMP-2-aminoethylphosphonate + 1,2-Diacyl-sn-glycerol <=> CMP + Diacylglyceryl-2-aminoethylphosphonate (R04920, EC 2.7.8.1). Catalysed by ethanolaminephosphotransferase: SERLADRAFT_480210.
O-1-Alk-1-enyl-2-acyl-sn-glycero-3-phosphoethanolamine <=> 1-Alkenyl-2-acylglycerol. O-1-Alk-1-enyl-2-acyl-sn-glycero-3-phosphoethanolamine + CMP <=> 1-Alkenyl-2-acylglycerol + CDP-ethanolamine (R07384, EC 2.7.8.1). Catalysed by ethanolaminephosphotransferase: SERLADRAFT_480210.
O-1-Alk-1-enyl-2-acyl-sn-glycero-3-phosphoethanolamine <=> 2-Acyl-1-(1-alkenyl)-sn-glycero-3-phosphate. O-1-Alk-1-enyl-2-acyl-sn-glycero-3-phosphoethanolamine + H2O <=> 2-Acyl-1-(1-alkenyl)-sn-glycero-3-phosphate + Ethanolamine (R07385, EC 3.1.4.4). Catalysed by phospholipase D1/2: SERLADRAFT_362129, SERLADRAFT_416597.
Phosphatidylinositol-3,4,5-trisphosphate <=> 1-Phosphatidyl-D-myo-inositol 4,5-bisphosphate. Phosphatidylinositol-3,4,5-trisphosphate + H2O <=> 1-Phosphatidyl-D-myo-inositol 4,5-bisphosphate + Orthophosphate (R04513, EC 3.1.3.67). Catalysed by phosphatidylinositol-3,4,5-trisphosphate 3-phosphatase and dual-specificity protein phosphatase PTEN: SERLADRAFT_345845.
N-Acetyl-D-galactosaminyl-(N-acetylneuraminyl)-D-galactosyl-D-glucosylceramide <=> GM3. N-Acetyl-D-galactosaminyl-(N-acetylneuraminyl)-D-galactosyl-D-glucosylceramide + H2O <=> GM3 + N-Acetyl-D-galactosamine (R04586, EC 3.2.1.52). Catalysed by hexosaminidase: SERLADRAFT_361860, SERLADRAFT_470075.
5-Hydroxyindoleacetaldehyde <=> 5-Hydroxyindoleacetate. 5-Hydroxyindoleacetaldehyde + NAD+ + H2O <=> 5-Hydroxyindoleacetate + H+ + NADH (R04903, EC 1.2.1.3). Catalysed by aldehyde dehydrogenase (NAD+): SERLADRAFT_362195, SERLADRAFT_411430, SERLADRAFT_458233, SERLADRAFT_471246, SERLADRAFT_471507, SERLADRAFT_478478; aldehyde dehydrogenase family 7 member A1: SERLADRAFT_464165.
5-Hydroxykynurenamine <=> 5-Hydroxykynurenine. 5-Hydroxykynurenamine + CO2 <=> 5-Hydroxykynurenine (R04909, EC 4.1.1.28). Catalysed by aromatic-L-amino-acid/L-tryptophan decarboxylase: SERLADRAFT_463614.
Se-Methyl-L-selenocysteine <=> Methaneselenol. Se-Methyl-L-selenocysteine + H2O <=> Pyruvate + Ammonia + Methaneselenol (R09366, EC 4.4.1.1). Catalysed by cystathionine gamma-lyase: SERLADRAFT_456245.
L-Selenocysteine <=> L-Selenocystathionine. O-Phosphorylhomoserine + L-Selenocysteine <=> L-Selenocystathionine + Orthophosphate (R04944, EC 2.5.1.48). Catalysed by cystathionine gamma-synthase: SERLADRAFT_365904, SERLADRAFT_452185, SERLADRAFT_475678.
Selenohomocysteine <=> L-Selenomethionine. Selenohomocysteine + 5-Methyltetrahydropteroyltri-L-glutamate <=> L-Selenomethionine + Tetrahydropteroyltri-L-glutamate (R09365, EC 2.1.1.14). Catalysed by 5-methyltetrahydropteroyltriglutamate--homocysteine methyltransferase: SERLADRAFT_447021.
L-Selenomethionine <=> Methaneselenol. L-Selenomethionine + H2O <=> Methaneselenol + Ammonia + 2-Oxobutanoate (R04770, EC 4.4.1.1). Catalysed by cystathionine gamma-lyase: SERLADRAFT_456245.
L-Selenomethionine <=> Selenomethionyl-tRNA(Met). ATP + L-Selenomethionine + tRNA(Met) <=> AMP + Diphosphate + Selenomethionyl-tRNA(Met) (R04773, EC 6.1.1.10). Catalysed by methionyl-tRNA synthetase: SERLADRAFT_437992, SERLADRAFT_462513.
L-Selenocysteine <=> L-Selenocystathionine. O-Succinyl-L-homoserine + L-Selenocysteine <=> L-Selenocystathionine + Succinate (R04946, EC 2.5.1.48). Catalysed by cystathionine gamma-synthase: SERLADRAFT_365904, SERLADRAFT_452185, SERLADRAFT_475678.
GA2 <=> Lactosylceramide. GA2 + H2O <=> Lactosylceramide + N-Acetyl-D-galactosamine (R03492, EC 3.2.1.52). Catalysed by hexosaminidase: SERLADRAFT_361860, SERLADRAFT_470075.
trans-3-Chloroacrylic acid <=> trans-3-Chloroallyl aldehyde. trans-3-Chloroallyl aldehyde + H2O <=> trans-3-Chloroacrylic acid + 2 H+ (R05237, EC 1.2.1.3). Catalysed by aldehyde dehydrogenase (NAD+): SERLADRAFT_362195, SERLADRAFT_411430, SERLADRAFT_458233, SERLADRAFT_471246, SERLADRAFT_471507, SERLADRAFT_478478.
trans-3-Chloroallyl aldehyde <=> trans-3-Chloro-2-propene-1-ol. trans-3-Chloro-2-propene-1-ol + NAD+ <=> trans-3-Chloroallyl aldehyde + NADH + H+ (R05233, EC 1.1.1.1). Catalysed by S-(hydroxymethyl)glutathione dehydrogenase / alcohol dehydrogenase: SERLADRAFT_354673; alcohol dehydrogenase, propanol-preferring: SERLADRAFT_457760, SERLADRAFT_475179.
cis-3-Chloroacrylic acid <=> cis-3-Chloroallyl aldehyde. cis-3-Chloroallyl aldehyde + H2O <=> cis-3-Chloroacrylic acid + 2 H+ (R05238, EC 1.2.1.3). Catalysed by aldehyde dehydrogenase (NAD+): SERLADRAFT_362195, SERLADRAFT_411430, SERLADRAFT_458233, SERLADRAFT_471246, SERLADRAFT_471507, SERLADRAFT_478478.
cis-3-Chloroallyl aldehyde <=> cis-3-Chloro-2-propene-1-ol. cis-3-Chloro-2-propene-1-ol + NAD+ <=> cis-3-Chloroallyl aldehyde + NADH + H+ (R05234, EC 1.1.1.1). Catalysed by S-(hydroxymethyl)glutathione dehydrogenase / alcohol dehydrogenase: SERLADRAFT_354673; alcohol dehydrogenase, propanol-preferring: SERLADRAFT_457760, SERLADRAFT_475179.
Chloroacetic acid <=> Chloroacetaldehyde. Chloroacetaldehyde + NAD+ + H2O <=> Chloroacetic acid + NADH + H+ (R05286, EC 1.2.1.3). Catalysed by aldehyde dehydrogenase (NAD+): SERLADRAFT_362195, SERLADRAFT_411430, SERLADRAFT_458233, SERLADRAFT_471246, SERLADRAFT_471507, SERLADRAFT_478478.
1-Phosphatidyl-1D-myo-inositol 3,5-bisphosphate <=> 1-Phosphatidyl-1D-myo-inositol 3-phosphate. ATP + 1-Phosphatidyl-1D-myo-inositol 3-phosphate <=> ADP + 1-Phosphatidyl-1D-myo-inositol 3,5-bisphosphate (R05802, EC 2.7.1.150). Catalysed by 1-phosphatidylinositol-3-phosphate 5-kinase: SERLADRAFT_353741, SERLADRAFT_416601.
L-Allothreonine <=> Glycine. L-Allothreonine <=> Glycine + Acetaldehyde (R06171, EC 4.1.2.48). Catalysed by threonine aldolase: SERLADRAFT_457285, SERLADRAFT_467018.
D-Arabitol <=> D-Xylulose. D-Arabitol + NADP+ <=> D-Xylulose + NADPH + H+ (R07143, EC 1.1.1.287). Catalysed by D-arabinitol dehydrogenase (NADP+): SERLADRAFT_345461, SERLADRAFT_457148.
D-Arabitol <=> D-Ribulose. D-Arabitol + NADP+ <=> D-Ribulose + NADPH + H+ (R07144, EC 1.1.1.287). Catalysed by D-arabinitol dehydrogenase (NADP+): SERLADRAFT_345461, SERLADRAFT_457148.
D-Sorbitol <=> L-Sorbose. D-Sorbitol + NADP+ <=> L-Sorbose + NADPH + H+ (R07346, EC 1.1.1.289). Catalysed by sorbose reductase: SERLADRAFT_436806.
9-cis-Retinol <=> 9-cis-Retinal. 9-cis-Retinol + NADP+ <=> 9-cis-Retinal + NADPH + H+ (R08383, EC 1.1.1.-). Catalysed by retinol dehydrogenase 12: SERLADRAFT_363532, SERLADRAFT_415994, SERLADRAFT_452978, SERLADRAFT_459689, SERLADRAFT_466989, SERLADRAFT_470287, SERLADRAFT_473928, SERLADRAFT_477258.
Phosphatidylinositol-3,4,5-trisphosphate <=> 1-Phosphatidyl-1D-myo-inositol 3,4-bisphosphate. Phosphatidylinositol-3,4,5-trisphosphate + H2O <=> 1-Phosphatidyl-1D-myo-inositol 3,4-bisphosphate + Orthophosphate (R09827, EC 3.1.3.36). Catalysed by synaptojanin: SERLADRAFT_446933.
Leukotriene C4 <=> Leukotriene D4. Leukotriene C4 + H2O <=> Leukotriene D4 + L-Glutamate (R09875, EC 3.4.19.14). Catalysed by gamma-glutamyltranspeptidase / glutathione hydrolase / leukotriene-C4 hydrolase: SERLADRAFT_388352.
Linamarin <=> Acetone cyanohydrin. Linamarin + H2O <=> Acetone cyanohydrin + beta-D-Glucose (R10040, EC 3.2.1.21). Catalysed by beta-glucosidase: SERLADRAFT_454087; beta-glucosidase: SERLADRAFT_359881, SERLADRAFT_362919, SERLADRAFT_431585, SERLADRAFT_446869, SERLADRAFT_451868, SERLADRAFT_452594.
L-Rhamnose <=> L-Rhamnono-1,4-lactone. L-Rhamnose + NADP+ <=> L-Rhamnono-1,4-lactone + NADPH + H+ (R10788, EC 1.1.1.377, 1.1.1.378). Catalysed by L-rhamnose 1-dehydrogenase: SERLADRAFT_467003.
Very-long-chain (3R)-3-hydroxyacyl-CoA <=> Very-long-chain 3-oxoacyl-CoA. Very-long-chain (3R)-3-hydroxyacyl-CoA + NADP+ <=> Very-long-chain 3-oxoacyl-CoA + NADPH + H+ (R10826, EC 1.1.1.330). Catalysed by 17beta-estradiol 17-dehydrogenase / very-long-chain 3-oxoacyl-CoA reductase: SERLADRAFT_463616.
Very-long-chain (3R)-3-hydroxyacyl-CoA <=> Very-long-chain trans-2,3-dehydroacyl-CoA. Very-long-chain (3R)-3-hydroxyacyl-CoA <=> Very-long-chain trans-2,3-dehydroacyl-CoA + H2O (R10827, EC 4.2.1.134). Catalysed by very-long-chain (3R)-3-hydroxyacyl-CoA dehydratase: SERLADRAFT_466079.
L-Allothreonine <=> L-2-Amino-3-oxobutanoic acid. L-Allothreonine + NADP+ <=> L-2-Amino-3-oxobutanoic acid + NADPH + H+ (R10851, EC 1.1.1.381). Catalysed by 3-hydroxy acid dehydrogenase / malonic semialdehyde reductase: SERLADRAFT_403833.
1-Phosphatidyl-1D-myo-inositol 3,5-bisphosphate <=> 1-Phosphatidyl-1D-myo-inositol 5-phosphate. 1-Phosphatidyl-1D-myo-inositol 3,5-bisphosphate + H2O <=> 1-Phosphatidyl-1D-myo-inositol 5-phosphate + Orthophosphate (R10928, EC 3.1.3.95). Catalysed by myotubularin-related protein 6/7/8: SERLADRAFT_357783.
(S)-2-Aminobutanoate <=> 2-Oxobutanoate. (S)-2-Aminobutanoate + 2-Oxoglutarate <=> 2-Oxobutanoate + L-Glutamate (R10991, EC 2.6.1.42). Catalysed by branched-chain amino acid aminotransferase: SERLADRAFT_402126, SERLADRAFT_458100.
(S)-2-Aminobutanoate <=> gamma-L-Glutamyl-L-2-aminobutyrate. ATP + L-Glutamate + (S)-2-Aminobutanoate <=> ADP + Orthophosphate + gamma-L-Glutamyl-L-2-aminobutyrate (R10993, EC 6.3.2.2). Catalysed by glutamate---cysteine ligase catalytic subunit: SERLADRAFT_355797.
gamma-L-Glutamyl-L-2-aminobutyrate <=> Ophthalmate. ATP + gamma-L-Glutamyl-L-2-aminobutyrate + Glycine <=> ADP + Orthophosphate + Ophthalmate (R10994, EC 6.3.2.3). Catalysed by glutathione synthase: SERLADRAFT_408898.
L-Rhamnose <=> L-Rhamnono-1,4-lactone. L-Rhamnose + NAD+ <=> L-Rhamnono-1,4-lactone + NADH + H+ (R10995, EC 1.1.1.378). Catalysed by L-rhamnose 1-dehydrogenase: SERLADRAFT_467003.
C22972 <=> C22966 + Hexadecanoic acid. C22972 + H2O <=> C22966 + Hexadecanoic acid (R12687, EC 3.-.-.-). Catalysed by GPI inositol-deacylase: SERLADRAFT_461709.
C22966 <=> C22967. C22966 + H2O <=> C22967 + Unsaturated fatty acid (R13395, EC 3.1.1.-). Catalysed by post-GPI attachment to proteins factor 3: SERLADRAFT_474943.
Daidzin <=> Daidzein. Daidzin + H2O <=> Daidzein + beta-D-Glucose (R13051, EC 3.2.1.21). Catalysed by beta-glucosidase: SERLADRAFT_359881, SERLADRAFT_362919, SERLADRAFT_431585, SERLADRAFT_446869, SERLADRAFT_451868, SERLADRAFT_452594.

## Other genes on the map
RIP1 (SERLADRAFT_359840): Rieske iron-sulfur protein of the mitochondrial cytochrome bc1 complex, RIP1 [K00411; EC 7.1.1.8]
CYT1 (SERLADRAFT_472482): ubiquinol-cytochrome c reductase cytochrome c1 subunit [K00413]
QCR2 (SERLADRAFT_352076): ubiquinol-cytochrome c reductase core subunit 2 [K00415]
QCR6 (SERLADRAFT_373727): ubiquinol-cytochrome c reductase subunit 6 [K00416]
QCR7 (SERLADRAFT_396476): ubiquinol-cytochrome c reductase subunit 7 [K00417]
QCR8 (SERLADRAFT_385677): ubiquinol-cytochrome c reductase subunit 8 [K00418]
QCR9 (SERLADRAFT_460495): ubiquinol-cytochrome c reductase subunit 9 [K00419]
SERLADRAFT_432659: hypothetical protein [K00507; EC 1.14.19.1]
SERLADRAFT_457038: hypothetical protein [K00507; EC 1.14.19.1]
SERLADRAFT_478320: hypothetical protein [K00507; EC 1.14.19.1]
SERLADRAFT_355758: hypothetical protein [K01535; EC 7.1.2.1]
SERLADRAFT_445640: hypothetical protein [K01535; EC 7.1.2.1]
ATP4 (SERLADRAFT_473771): F-type H+-transporting ATPase subunit b [K02127]
ATP1 (SERLADRAFT_472792): F-type H+-transporting ATPase subunit alpha [K02132]
ATP2 (SERLADRAFT_475814): beta subunit of the F1 sector of mitochondrial F1F0 ATP synthase, ATP2 [K02133; EC 7.1.2.2]
ATP16 (SERLADRAFT_466154): F-type H+-transporting ATPase subunit delta [K02134]
SERLADRAFT_399075: hypothetical protein [K02135]
ATP3 (SERLADRAFT_464230): F-type H+-transporting ATPase subunit gamma [K02136]
OSCP (SERLADRAFT_465711): F-type H+-transporting ATPase subunit O [K02137]
ATP7 (SERLADRAFT_446452): F-type H+-transporting ATPase subunit d [K02138]
ATP17 (SERLADRAFT_356389): F-type H+-transporting ATPase subunit f [K02139]
SERLADRAFT_350815: hypothetical protein [K02145; EC 7.1.2.2]
SERLADRAFT_405962: hypothetical protein [K02151]
SERLADRAFT_470497: hypothetical protein [K02155]
COX4 (SERLADRAFT_476455): cytochrome c oxidase subunit 4 [K02263]
COX5 (SERLADRAFT_454020): cytochrome c oxidase subunit 5a [K02264]
COX5B (SERLADRAFT_361379): cytochrome c oxidase subunit 5b [K02265]
COX6A (SERLADRAFT_455367): cytochrome c oxidase subunit 6a [K02266]
COX6B (SERLADRAFT_468129): cytochrome c oxidase subunit 6b [K02267]
SERLADRAFT_418434: hypothetical protein [K02564; EC 3.5.99.6]
SERLADRAFT_434391: hypothetical protein [K03372; EC 2.3.1.-]
SERLADRAFT_464474: hypothetical protein [K03885; EC 1.6.5.9]
SERLADRAFT_475816: hypothetical protein [K03885; EC 1.6.5.9]
NDE1 (SERLADRAFT_478362): mitochondrial external NADH dehydrogenase, NDE1 [K03885; EC 1.6.5.9]
NdufS4 (SERLADRAFT_470186): NADH dehydrogenase (ubiquinone) Fe-S protein 4 [K03937]
Ndufs6 (SERLADRAFT_386786): NADH dehydrogenase (ubiquinone) Fe-S protein 6 [K03939]
NDUFA2 (SERLADRAFT_340604): NADH dehydrogenase (ubiquinone) 1 alpha subcomplex subunit 2 [K03946]
NDUFA5 (SERLADRAFT_480662): NADH dehydrogenase (ubiquinone) 1 alpha subcomplex subunit 5 [K03949]
NdufA6 (SERLADRAFT_459302): NADH dehydrogenase (ubiquinone) 1 alpha subcomplex subunit 6 [K03950]
NdufA8 (SERLADRAFT_462351): NADH dehydrogenase (ubiquinone) 1 alpha subcomplex subunit 8 [K03952]
NDUFA9 (SERLADRAFT_470573): NADH dehydrogenase (ubiquinone) 1 alpha subcomplex subunit 9 [K03953]
NdufAB1 (SERLADRAFT_379938): NADH dehydrogenase (ubiquinone) 1 alpha/beta subcomplex 1, acyl-carrier protein [K03955]
Ndufb8 (SERLADRAFT_467884): NADH dehydrogenase (ubiquinone) 1 beta subcomplex subunit 8 [K03964]
NDUFB9 (SERLADRAFT_461400): NADH dehydrogenase (ubiquinone) 1 beta subcomplex subunit 9 [K03965]
SERLADRAFT_457309: hypothetical protein [K05290]
SERLADRAFT_457890: hypothetical protein [K05291]
SERLADRAFT_409299: hypothetical protein [K05292]
SERLADRAFT_369266: hypothetical protein [K05293]
CYTC2 (SERLADRAFT_389145): cytochrome C protein, CYTC2 [K08738]
SERLADRAFT_462935: hypothetical protein [K08738]
SERLADRAFT_469833: hypothetical protein [K10256; EC 1.14.19.6, 1.14.19.22]
mox8 (SERLADRAFT_480822): L-ornithine N5-monooxygenase [K10531; EC 1.14.13.195, 1.14.13.196]
GRIM-19 (SERLADRAFT_461468): NADH dehydrogenase (ubiquinone) 1 alpha subcomplex subunit 13 [K11353]
SERLADRAFT_457818: hypothetical protein [K19030; EC 2.7.1.105, 3.1.3.46]
SERLADRAFT_415841: hypothetical protein [K25162]

## Modules complete in this genome
Valine/isoleucine biosynthesis, pyruvate => valine / 2-oxobutanoate => isoleucine (M00019)
Shikimate pathway, phosphoenolpyruvate + erythrose-4P => chorismate (M00022)
Tryptophan biosynthesis, chorismate => tryptophan (M00023)
Tyrosine biosynthesis, chorismate => HPP => tyrosine (M00025)
GABA (gamma-Aminobutyrate) shunt (M00027)
C10-C20 isoprenoid biosynthesis, non-plant eukaryotes (M00367)
Lysine biosynthesis, AAA pathway, 2-oxoglutarate => 2-aminoadipate => lysine (M00030)
Methionine degradation (M00035)
Ubiquinone biosynthesis, eukaryotes, 4-hydroxybenzoate + polyprenyl-PP => ubiquinone (M00128)
De novo purine biosynthesis, PRPP + glutamine => IMP (M00048)
Adenine ribonucleotide biosynthesis, IMP => ADP,ATP (M00049)
Guanine ribonucleotide biosynthesis, IMP => GDP,GTP (M00050)
De novo pyrimidine biosynthesis, glutamine (+ PRPP) => UMP (M00051)
Pyrimidine ribonucleotide biosynthesis, UMP => UDP/UTP,CDP/CTP (M00052)
Polyamine biosynthesis, arginine => ornithine => putrescine (M00134)
Deoxyribonucleotide biosynthesis, ADP/GDP/CDP/UDP => dATP/dGTP/dCTP/dUTP (M00053)
Leucine degradation, leucine => acetoacetate + acetyl-CoA (M00036)
beta-Oxidation, acyl-CoA synthesis (M00086)
C1-unit interconversion, eukaryotes (M00141)
Cysteine biosynthesis, homocysteine + serine => cysteine (M00338)
NADH dehydrogenase (ubiquinone) Fe-S protein/flavoprotein complex, mitochondria (M00143)
Succinate dehydrogenase (ubiquinone) (M00148)
Citrate cycle, first carbon oxidation, oxaloacetate => 2-oxoglutarate (M00010)
Citrate cycle, second carbon oxidation, 2-oxoglutarate => oxaloacetate (M00011)
Glyoxylate cycle (M00012)
Glycolysis, core module involving three-carbon compounds (M00002)
Gluconeogenesis, oxaloacetate => fructose-6P (M00003)
PRPP biosynthesis, ribose-5P => PRPP (M00005)
Lysine biosynthesis, 2-oxoglutarate => 2-oxoadipate (M00433)
Pentose phosphate pathway, oxidative phase, glucose-6P => ribulose-5P (M00006)
Glycolysis (Embden-Meyerhof pathway), glucose => pyruvate (M00001)
Citrate cycle (TCA cycle, Krebs cycle) (M00009)
Ergocalciferol biosynthesis, FPP => ergosterol/ergocalciferol (M00102)
Proline biosynthesis, glutamate => proline (M00015)
Acylglycerol degradation (M00098)
Sphingosine biosynthesis (M00099)
Sphingosine degradation (M00100)
Assimilatory sulfate reduction, sulfate => H2S (M00176)
UDP-Glc biosynthesis, Glc => UDP-Glc (M00549)
Glycine cleavage system (M00621)
Assimilatory nitrate reduction, nitrate => ammonia (M00531)
UDP-Gal biosynthesis, Gal => UDP-Gal (M00554)
N-glycosylation by oligosaccharyltransferase (M00072)
N-glycan precursor trimming (M00073)
Isoleucine biosynthesis, threonine => 2-oxobutanoate => isoleucine (M00570)
Leucine biosynthesis, 2-oxoisovalerate => 2-oxoisocaproate (M00432)
Fatty acid biosynthesis, elongation (M00083)
Pyruvate oxidation, pyruvate => acetyl-CoA (M00307)
Phosphatidylcholine (PC) biosynthesis, PE => PC (M00091)
Phosphatidylethanolamine (PE) biosynthesis, PA => PS => PE (M00093)
Ceramide biosynthesis (M00094)
Heme biosynthesis, animals and fungi, glycine => heme (M00868)
Arginine biosynthesis, ornithine => arginine (M00844)
Glycogen degradation, glycogen => glucose-6P (M00855)
Glycogen biosynthesis, glucose-1P => glycogen/starch (M00854)
Lipoic acid biosynthesis, eukaryotes, octanoyl-ACP => dihydrolipoyl-H (M00882)
UDP-GlcNAc biosynthesis, eukaryotes, Fru-6P => UDP-GlcNAc (M00892)
Pyrimidine deoxyribonucleotide biosynthesis, UDP => dTTP (M00938)
Proline degradation, proline => glutamate (M00970)
Proline metabolism (M00972)
Pyridoxal phosphate biosynthesis, R5P + glyceraldehyde-3P + glutamine => pyridoxal-P (M00916)
GDP-L-Fuc biosynthesis, GDP-Man => GDP-L-Fuc (M01016)
Ergothioneine biosynthesis, fungi, histidine => ergothioneine (M01061)
GDP-Man biosynthesis, Man => GDP-Man (M01015)
GDP-Man biosynthesis, Fru-6P => GDP-Man (M01000)

## Related pathways
Glycolysis / Gluconeogenesis; Citrate cycle (TCA cycle); Pentose phosphate pathway; Pentose and glucuronate interconversions; Fructose and mannose metabolism; Galactose metabolism; Ascorbate and aldarate metabolism; Fatty acid biosynthesis; Fatty acid elongation; Fatty acid degradation; Cutin, suberine and wax biosynthesis; Steroid biosynthesis; Ubiquinone and other terpenoid-quinone biosynthesis; Oxidative phosphorylation; Arginine biosynthesis; Purine metabolism; Pyrimidine metabolism; Alanine, aspartate and glutamate metabolism; Glycine, serine and threonine metabolism; Monobactam biosynthesis; Cysteine and methionine metabolism; Valine, leucine and isoleucine degradation; Valine, leucine and isoleucine biosynthesis; Lysine biosynthesis; Lysine degradation; Arginine and proline metabolism; Carbapenem biosynthesis; Histidine metabolism; Tyrosine metabolism; Phenylalanine metabolism; Tryptophan metabolism; Phenylalanine, tyrosine and tryptophan biosynthesis; Staurosporine biosynthesis; beta-Alanine metabolism; Taurine and hypotaurine metabolism; Phosphonate and phosphinate metabolism; Selenocompound metabolism; Cyanoamino acid metabolism; D-Amino acid metabolism; Glutathione metabolism; Starch and sucrose metabolism; N-Glycan biosynthesis; Other glycan degradation; Various types of N-glycan biosynthesis; Other types of O-glycan biosynthesis; Mannose type O-glycan biosynthesis; Amino sugar and nucleotide sugar metabolism; Glycosaminoglycan degradation; Glycerolipid metabolism; Inositol phosphate metabolism; Glycosylphosphatidylinositol (GPI)-anchor biosynthesis; Glycerophospholipid metabolism; Ether lipid metabolism; Arachidonic acid metabolism; alpha-Linolenic acid metabolism; Sphingolipid metabolism; Glycosphingolipid biosynthesis - globo and isoglobo series; Glycosphingolipid biosynthesis - ganglio series; Pyruvate metabolism; Glyoxylate and dicarboxylate metabolism; Propanoate metabolism; Butanoate metabolism; C5-Branched dibasic acid metabolism; One carbon pool by folate; Methane metabolism; Carbon fixation by Calvin cycle; Thiamine metabolism; Riboflavin metabolism; Vitamin B6 metabolism; Nicotinate and nicotinamide metabolism; Pantothenate and CoA biosynthesis; Biotin metabolism; Lipoic acid metabolism; Folate biosynthesis; Atrazine degradation; Porphyrin metabolism; Terpenoid backbone biosynthesis; Sesquiterpenoid and triterpenoid biosynthesis; Nitrogen metabolism; Sulfur metabolism; Biosynthesis of various plant secondary metabolites; Biosynthesis of unsaturated fatty acids
